Model Exported from COBRA Toolbox (emilpaulitz/PCM): transport
Organism: an organism or community that the file does not name
113 reactions and 9 genes.

reaction | equation | compartment | EC | gene rule | PMID
t_CLT | gamma-L-Glutamyl-L-cysteine [chloroplast] => gamma-L-Glutamyl-L-cysteine [cytosol] | several | - | - | -
t_GA: glycolate transporter | Glycolate [chloroplast] <=> Glycolate [cytosol] + photorespiration exchange constraint [chloroplast] | several | - | - | -
t_Gl: glycerate transporter | Glycerate [chloroplast] <=> D-glycerate [cytosol] + photorespiration exchange constraint [chloroplast] | several | - | - | -
t_MEX | Maltose [chloroplast] => Maltose [cytosol] | several | - | - | -
t_PPT | Orthophosphate [chloroplast] + Phosphoenolpyruvate [cytosol] <=> Orthophosphate [cytosol] + Phosphoenolpyruvate [chloroplast] | several | - | - | -
t_XPT_E4P | Orthophosphate [chloroplast] + D-Erythrose 4-phosphate [cytosol] => Orthophosphate [cytosol] + Erythrose 4-phosphate [chloroplast] | several | - | - | -
t_XPT_R5P | Orthophosphate [chloroplast] + D-Ribulose 5-phosphate [cytosol] => Orthophosphate [cytosol] + Ribulose 5-phosphate [chloroplast] | several | - | - | -
t_XPT_X5P | Orthophosphate [chloroplast] + D-Xylulose 5-phosphate [cytosol] => Orthophosphate [cytosol] + Xylulose 5-phosphate [chloroplast] | several | - | - | -
t_pGlcT | Glucose [chloroplast] => Glucose [cytosol] | several | - | - | -
Tr_AC1: AC diffusion | Acetate [cytosol] <=> Acetate [chloroplast] | several | - | - | -
Tr_BT11: Brittle1 protein transporter | Adenosine 5-monophosphate [chloroplast] => Adenosine 5-monophosphate [cytosol] | several | - | - | -
Tr_NDT1: NAD transporter | Adenosine 5-monophosphate [chloroplast] + NAD+ [cytosol] <=> NAD+ [chloroplast] + Adenosine 5-monophosphate [cytosol] | several | - | - | -
Tr_BT12: Brittle1 protein transporter | Adenosine 5-diphosphate [chloroplast] => Adenosine 5-diphosphate [cytosol] | several | - | - | -
t_NTT | Adenosine 5-triphosphate [cytosol] + Adenosine 5-diphosphate [chloroplast] <=> Adenosine 5-triphosphate [chloroplast] + Adenosine 5-diphosphate [cytosol] | several | - | - | -
Tr_BT13: Brittle1 protein transporter | Adenosine 5-triphosphate [chloroplast] => Adenosine 5-triphosphate [cytosol] | several | - | - | -
Tr_Pi: Import Pi | 3 Adenosine 5-triphosphate [cytosol] + 3 H2O, water [cytosol] => 3 Adenosine 5-diphosphate [cytosol] + Orthophosphate [chloroplast] + 2 Orthophosphate [cytosol] + 3 H+, proton [chloroplast] | several | - | - | -
Tr_NDT2: NAD transporter | Adenosine 5-diphosphate [chloroplast] + NAD+ [cytosol] <=> NAD+ [chloroplast] + Adenosine 5-diphosphate [cytosol] | several | - | - | -
Tr_H: transport, PC | H+, proton [cytosol] <=> H+, proton [chloroplast] | several | - | - | -
Tr_Pyr_H_hc | H+, proton [cytosol] + Pyruvate [cytosol] <=> Pyruvate [chloroplast] + H+, proton [chloroplast] | several | - | - | -
Tr_Pyr_Mal_hc | Pyruvate [chloroplast] + Malate [cytosol] <=> Malate [chloroplast] + Pyruvate [cytosol] | several | - | - | -
t_DiT1 | alpha-Ketoglutarate, 2-Oxoglutarate [cytosol] + Malate [chloroplast] => alpha-Ketoglutarate, 2-Oxoglutarate [chloroplast] + Malate [cytosol] | several | - | - | -
t_DiT2 | Glutamate [chloroplast] + Malate [cytosol] => Glutamate [cytosol] + Malate [chloroplast] | several | - | - | -
Tr_Glu2: Glu importer | Glutamate [cytosol] => Glutamate [chloroplast] | several | - | - | -
t_DiT1b | Oxaloacetate [cytosol] + Malate [chloroplast] => Oxaloacetate [chloroplast] + Malate [cytosol] | several | - | - | -
Tr_NTT: Nucleotide transporter | Adenosine 5-triphosphate [cytosol] + Adenosine 5-diphosphate [chloroplast] + Orthophosphate [chloroplast] => Adenosine 5-triphosphate [chloroplast] + Adenosine 5-diphosphate [cytosol] + Orthophosphate [cytosol] | several | - | - | -
Tr_Cas_h: transport, CAs | N-Carbamoyl-L-aspartate [chloroplast] <=> N-Carbamoyl-L-aspartate [cytosol] + Pyrimidine (precursor) ex-/import pseudo metabolite [chloroplast] | several | - | - | -
Tr_Ura: transport, Uracil | H+, proton [cytosol] + Uracil [cytosol] + Pyrimidine (precursor) ex-/import pseudo metabolite [chloroplast] => H+, proton [chloroplast] + Uracil [chloroplast] | several | - | ATZin9_5G12440 | -
Tr_CMPh: transport, CMP | Cytidine 5-monophosphate [chloroplast] <=> Cytidine 5-monophosphate [cytosol] | several | - | - | -
Tr_CO2h: CO2 diffusion | CO2, carbon dioxide [cytosol] <=> CO2, carbon dioxide [chloroplast] | several | - | - | -
Tr_CoA_c1: transport, Coenzyme-A | CoA [cytosol] <=> CoA [chloroplast] | several | - | - | -
Tr_CTPh: transport, CTP | Cytidine triphosphate [cytosol] <=> Cytidine triphosphate [chloroplast] | several | - | - | -
Tr_Fum: Fum exporter | Fumarate [chloroplast] => Fumarate [cytosol] | several | - | - | -
Tr_GDP: transport, GDP | Guanosine diphosphate [cytosol] <=> Guanosine diphosphate [chloroplast] | several | - | - | -
Tr_GPT1: G6P exporter | Orthophosphate [chloroplast] + beta-D-glucose 6-phosphate [cytosol] => Orthophosphate [cytosol] + beta-D-glucose 6-phosphate [chloroplast] | several | - | - | -
Tr_GTP: transport, GTP | Guanosine triphosphate [cytosol] <=> Guanosine triphosphate [chloroplast] | several | - | - | -
Tr_H2Oh: H2O diffusion | H2O, water [cytosol] <=> H2O, water [chloroplast] | several | - | - | -
Tr_H2S1: H2S diffusion | Hydrosulfide [cytosol] <=> Hydrosulfide [chloroplast] | several | - | - | -
Tr_HCys: H-Cys exporter | Homocysteine [chloroplast] => Homocysteine [cytosol] | several | - | - | -
Tr_MOB_c1: transport, MOB | 3-Methyl-2-oxobutanoate [chloroplast] <=> 3-Methyl-2-oxobutanoate [cytosol] | several | - | - | -
Tr_NAR: transport, NAR | Nicotinic acid ribonucleotide [chloroplast] <=> Nicotinic acid ribonucleotide [cytosol] | several | - | - | -
Tr_NDT3: NAD transporter | NAD+ [cytosol] <=> NAD+ [chloroplast] | several | - | - | -
Tr_NO2: NO2 transporter | Nitrite [cytosol] => Nitrite [chloroplast] | several | - | - | -
Tr_O2h: O2 diffusion | O2, oxygen [cytosol] <=> O2, oxygen [chloroplast] | several | - | - | -
Tr_Phe2: Phe exporter | Phenylalanine [chloroplast] => Phenylalanine [cytosol] | several | - | - | -
Tr_PLT5: Polyol transporter 5 | D-Ribose [cytosol] => D-Ribose [chloroplast] | several | - | - | -
Tr_PRPP: PRPP exporter | 5-Phosphoribosyl 1-pyrophosphate [chloroplast] => 5-Phosphoribosyl 1-pyrophosphate [cytosol] | several | - | - | -
Tr_Ser2: Ser exporter | Serine [chloroplast] => Serine [cytosol] | several | - | - | -
Tr_SO4: SO4 diffusion | Sulfate [cytosol] <=> Sulfate [chloroplast] | several | - | - | -
Tr_TPT2: TP/Pi translocator | Orthophosphate [cytosol] + Glyceraldehyde 3-phosphate [chloroplast] <=> Orthophosphate [chloroplast] + Glyceraldehyde 3-phosphate [cytosol] | several | - | - | -
Tr_TPT3: TP/Pi translocator | Orthophosphate [cytosol] + glycerone phosphate [chloroplast] <=> Orthophosphate [chloroplast] + Dihydroxyacetone phosphate [cytosol] | several | - | - | -
Tr_DHL_h: transport, dAD | (R)-N6-dihydrolipoyl-L-lysyl-(protein) [cytosol] <=> (R)-N6-dihydrolipoyl-L-lysyl-(protein) [chloroplast] | several | - | - | -
Tr_SA: transport, SA | Shikimate [chloroplast] <=> Shikimate [cytosol] | several | - | - | -
Tr_Lys2: Lys exporter | Lysine [chloroplast] => Lysine [cytosol] | several | - | - | -
ABCAT_h1: ABC Acyl Transporter D family member 2, chloroplastic | [FA0705] CoA 16:0 [Palmitoyl-CoA] [outerChloroplastEnvelopeMembrane] => [FA0705] CoA 16:0 [Palmitoyl-CoA] [cytosol] | several | 7.-.-.- | ATZin9_1G50440 | -
ABCAT_h2: ABC Acyl Transporter D family member 2, chloroplastic | [FA0705] CoA 18:0 [Stearoyl-CoA] [outerChloroplastEnvelopeMembrane] => [FA0705] CoA 18:0 [Stearoyl-CoA] [cytosol] | several | 7.-.-.- | ATZin9_1G50440 | -
ABCAT_h3: ABC Acyl Transporter D family member 2, chloroplastic | [FA0705] CoA 18:1(9Z) [Oleoyl-CoA] [outerChloroplastEnvelopeMembrane] => [FA0705] CoA 18:1(9Z) [Oleoyl-CoA] [cytosol] | several | 7.-.-.- | ATZin9_1G50440 | -
FAX1_h1: protein FATTY ACID EXPORT 1, chloroplastic | [FA0101] FA 16:0 [chloroplast] => [FA0101] FA 16:0 [outerChloroplastEnvelopeMembrane] | several | - | ATZin9_3G52400 | -
FAX1_h2: protein FATTY ACID EXPORT 1, chloroplastic | [FA0101] FA 18:0 [chloroplast] => [FA0101] FA 18:0 [outerChloroplastEnvelopeMembrane] | several | - | ATZin9_3G52400 | -
FAX1_h3: Protein FATTY ACID EXPORT 1, chloroplastic | [FA0101] FA 18:1(9Z) [chloroplast] => [FA0101] FA 18:1(9Z) [outerChloroplastEnvelopeMembrane] | several | - | ATZin9_3G52400 | -
Tr_GLE1: transport, PC | [GP0101] PC(16:0/18:2(9Z,12Z)) [cytosol] <=> [GP0101] PC(16:0/18:2(9Z,12Z)) [outerChloroplastEnvelopeMembrane] | several | - | - | -
Tr_GLE2: transport, PC | [GP0101] PC(18:1(9Z)_18:2(9Z,12Z)) [cytosol] <=> [GP0101] PC(18:1(9Z)_18:2(9Z,12Z)) [outerChloroplastEnvelopeMembrane] | several | - | - | -
Tr_GLE3: transport, PC | [GP0101] PC(18:2(9Z,12Z)/18:2(9Z,12Z)) [cytosol] <=> [GP0101] PC(18:2(9Z,12Z)/18:2(9Z,12Z)) [outerChloroplastEnvelopeMembrane] | several | - | - | -
Tr_TGD_1: transport, PA | [GP1001] PA(16:0/18:2(9Z,12Z)), eukaryotic [outerChloroplastEnvelopeMembrane] => [GP1001] PA(16:0/18:2(9Z,12Z)), eukaryotic [chloroplastMembrane] | several | - | At1g27695 and At3g06960 and ATZin9_1G28240 and ATZin9_1G57790 and ATZin9_3G29570 | -
Tr_TGD_3: transport, PA | [GP1001] PA(18:1(9Z)_18:2(9Z,12Z)) [outerChloroplastEnvelopeMembrane] => [GP1001] PA(18:1(9Z)_18:2(9Z,12Z)) [chloroplastMembrane] | several | - | At1g27695 and At3g06960 and ATZin9_1G28240 and ATZin9_1G57790 and ATZin9_3G29570 | -
Tr_TGD_2: transport, PA | [GP1001] PA(18:2(9Z,12Z)/18:2(9Z,12Z)) [outerChloroplastEnvelopeMembrane] => [GP1001] PA(18:2(9Z,12Z)/18:2(9Z,12Z)) [chloroplastMembrane] | several | - | At1g27695 and At3g06960 and ATZin9_1G28240 and ATZin9_1G57790 and ATZin9_3G29570 | -
ABCAT_h4: fatty acid binding proteins | [FA0705] CoA 18:2(9Z,12Z) [Linoleoyl-CoA] [chloroplastMembrane] => [FA0705] CoA 18:2(9Z,12Z) [Linoleoyl-CoA] [cytosol] | several | 7.-.-.- | ATZin9_1G50440 | -
ABCAT_h5: fatty acid binding proteins | [FA0705] CoA 18:3(9Z,12Z,15Z) [Linolenoyl-CoA] [chloroplastMembrane] => [FA0705] CoA 18:3(9Z,12Z,15Z) [Linolenoyl-CoA] [cytosol] | several | 7.-.-.- | ATZin9_1G50440 | -
Tr_beta-GG_c: transport, beta-GG | 3-beta-D-Galactosyl-sn-glycerol [chloroplast] <=> 3-beta-D-Galactosyl-sn-glycerol [cytosol] | several | - | - | -
Tr_OPDA_c1: transport, OPDA | [FA0201] FA 18:4;O [(15Z)-12-Oxophyto-10,15-dienoate] [chloroplastMembrane] <=> [FA0201] FA 18:4;O [(15Z)-12-Oxophyto-10,15-dienoate] [cytosol] | several | - | - | -
Tr_tRNA: transport, tRNA | tRNA(Glu) [cytosol] <=> tRNA(Glu) [chloroplast] | several | - | - | -
Tr_aMet_ahCys: adomet / adohcy exchange | S-Adenosylmethionine [chloroplast] + Adenosylhomocysteine [cytosol] <=> Adenosylhomocysteine [chloroplast] + S-Adenosylmethionine [cytosol] | several | - | - | -
Tr_nh4: Ammonia transporter | Ammonia [cytosol] => Ammonia [chloroplast] | several | - | - | -
Tr_xanth: Xanthoxin transporter, precursor for ABA production | Xanthoxin [chloroplast] => Xanthoxin [cytosol] | several | - | - | -
Tr_pABA: p-ABA transporter, precursor for THF production | 4-Aminobenzoate; p-ABA [chloroplast] => 4-Aminobenzoate; p-ABA [cytosol] + THF biosynthesis ex-/import constraint [chloroplast] | several | - | - | -
Tr_THF | 5,6,7,8-Tetrahydrofolate [cytosol] + THF biosynthesis ex-/import constraint [chloroplast] <=> 5,6,7,8-Tetrahydrofolate [chloroplast] | several | - | - | -
Tr_tZrib: trans-zeatin riboside transporter, precursor for zeatin/cytokininin production | trans-Zeatin riboside [chloroplast] => trans-Zeatin riboside [cytosol] | several | - | - | -
Tr_riboflav: riboflavin transporter | Riboflavin [chloroplast] => Riboflavin [cytosol] | several | - | - | -
Tr_oxgl: 2-Oxoglutaramate transporter | 2-Oxoglutaramate [cytosol] => 2-Oxoglutaramate [chloroplast] | several | - | - | -
Tr_oxsuc: 2-Oxosuccinamate transporter | 2-Oxosuccinamate [cytosol] => 2-Oxosuccinamate [chloroplast] | several | - | - | -
Tr_dCyt: Transport of Deoxycytidine from rest of the cell | Deoxycytidine [cytosol] => Deoxycytidine [chloroplast] | several | - | - | -
Tr_dCMP: Transport of dCMP from rest of the cell | dCMP [cytosol] => dCMP [chloroplast] | several | - | - | -
Tr_suc: Sucrose transporter | Sucrose [cytosol] => Sucrose [chloroplast] | several | - | At5g59250 | -
Tr_3APr: 3-Aminopropanal transporter | 3-Aminopropanal [cytosol] => 3-Aminopropanal [chloroplast] | several | - | - | -
Tr_SLG: Transport of Lactoylglutathione to rest of the cell | (R)-S-Lactoylglutathione [chloroplast] => (R)-S-Lactoylglutathione [cytosol] | several | - | - | -
Tr_MetGlyox: Transport of Methylglyoxal from rest of the cell | Methylglyoxal [cytosol] => Methylglyoxal [chloroplast] | several | - | - | -
Tr_mycose: Transport of alpha,alpha-Trehalose to rest of the cell | alpha,alpha-Trehalose [chloroplast] => alpha,alpha-Trehalose [cytosol] | several | - | - | -
Tr_GDPfuc: Transport of GDP-L-fucose to rest of the cell | GDP-L-fucose [chloroplast] => GDP-L-fucose [cytosol] | several | - | - | -
Tr_octa: Transport of Octanoic acid to rest of the cell | Octanoic acid [chloroplast] => Octanoic acid [cytosol] | several | - | - | -
Tr_deca: Transport of Decanoic acid to rest of the cell | Decanoic acid [chloroplast] => Decanoic acid [cytosol] | several | - | - | -
Tr_dodeca: Transport of Dodecanoic acid to rest of the cell | Dodecanoic acid [chloroplast] => Dodecanoic acid [cytosol] | several | - | - | -
Tr_tetradeca: Transport of Tetradecanoic acid to rest of the cell | Tetradecanoic acid [chloroplast] => Tetradecanoic acid [cytosol] | several | - | - | -
Tr_pimDiene: Transport of 9beta-Pimara-7,15-diene to rest of the cell | 9beta-Pimara-7,15-diene [chloroplast] => 9beta-Pimara-7,15-diene [cytosol] | several | - | - | -
Tr_sandar: Transport of Sandaracopimaradiene to rest of the cell | (+)-Sandaracopimaradiene [chloroplast] => (+)-Sandaracopimaradiene [cytosol] | several | - | - | -
Tr_entIkaur: Transport of ent-Isokaurene to rest of the cell | ent-Isokaurene [chloroplast] => ent-Isokaurene [cytosol] | several | - | - | -
Tr_chlCat: Transport of primary fluorescent chlorophyll catabolite to rest of the cell | Primary fluorescent chlorophyll catabolite [chloroplast] => Primary fluorescent chlorophyll catabolite [cytosol] | several | - | - | -
Tr_kaur: Transport of ent-kaurene to rest of the cell | ent-Kaurene [chloroplast] => ent-Kaurene [cytosol] | several | - | - | -
Tr_vitE: Transport of alpha-Tocopherol to rest of the cell | alpha-Tocopherol [chloroplast] => alpha-Tocopherol [cytosol] | several | - | - | -
Tr_PLP: Transport of Pyridoxal phosphate; vitamin B6 from rest of the cell | Pyridoxal phosphate [cytosol] => Pyridoxal phosphate [chloroplast] | several | - | - | -
Tr_SeO4: Diffusion of selenate (analogously to SO4) | Selenate [cytosol] <=> Selenate [chloroplast] | several | - | - | -
Tr_SeHcys: Transport of Selenohomocysteine | Selenohomocysteine [chloroplast] => Selenohomocysteine [cytosol] | several | - | - | -
Tr_choline: Choline transporter | Choline [cytosol] => Choline [chloroplast] | several | - | - | -
Tr_Trp: transport of tryptophan | L-Tryptophan [chloroplast] => Melatonin biosynthesis ex-/import constraint [chloroplast] + L-Tryptophan [cytosol] | several | - | - | -
Tr_serotonin: transport of serotonin | Melatonin biosynthesis ex-/import constraint [chloroplast] + Serotonin [cytosol] => Serotonin [chloroplast] | several | - | - | -
Tr_5MT: transport of 5-methoxytryptamine | Melatonin biosynthesis ex-/import constraint [chloroplast] + 5-Methoxytryptamine [cytosol] => 5-Methoxytryptamine [chloroplast] | several | - | - | -
Tr_NAS: transport of N-Acetylserotonin | N-Acetylserotonin [chloroplast] => Melatonin precursor export pseudo metabolite [chloroplast] + N-Acetylserotonin [cytosol] | several | - | - | -
Tr_melatonin: transport of melatonin | Melatonin [chloroplast] => Melatonin precursor export pseudo metabolite [chloroplast] + Melatonin [cytosol] | several | - | - | -
Tr_CO: CO diffusion of the chloroplast | CO [chloroplast] => CO [cytosol] | several | - | - | -
Tr_putr: Transport of Putrescine to rest of the cell | Putrescine [chloroplast] => Putrescine [cytosol] | several | - | - | -
Tr_Succ: Transport of Succinate to rest of the cell | Succinate [chloroplast] => Succinate [cytosol] | several | - | - | -
Tr_MI: Transport of myo-Inositol to rest of the cell | myo-Inositol [chloroplast] => myo-Inositol [cytosol] | several | - | - | -
tPT_DAP: t TPT DAP | Orthophosphate [cytosol] + glycerone phosphate [chloroplast] + 3-Phosphoglycerate [cytosol] => Orthophosphate [chloroplast] + Dihydroxyacetone phosphate [cytosol] + 3-Phosphoglycerate [chloroplast] | several | - | - | -
Tr_TPT1: TP/Pi translocator | Orthophosphate [cytosol] + 3-Phosphoglycerate [chloroplast] <=> Orthophosphate [chloroplast] + 3-Phosphoglycerate [cytosol] | several | - | - | -
tPT_G3P: t TPT G3P | Orthophosphate [cytosol] + Glyceraldehyde 3-phosphate [chloroplast] + 3-Phosphoglycerate [cytosol] => Orthophosphate [chloroplast] + Glyceraldehyde 3-phosphate [cytosol] + 3-Phosphoglycerate [chloroplast] | several | - | - | -

Genes: ATZin9_5G12440, ATZin9_1G50440, ATZin9_3G52400, At1g27695, At3g06960, ATZin9_1G28240, ATZin9_1G57790, ATZin9_3G29570, At5g59250